AGORA2 Streptococcus pneumoniae 5652 06, a genome-scale metabolic model of Streptococcus pneumoniae 5652 06: subsystems with one or two reactions

Benzoate degradation
1. 4-oxalocrotonate tautomerase (2HMCOXT), EC 5.3.2.6
   2-Hydroxymuconate <=> 4-Oxalocrotonate  (cytosol)
   Genes: CN29_RS07000

Fatty acid oxidation
1. Acetyl Coenzyme A Acp Transacylase (ACOATA), EC 2.3.1.38
   acyl carrier protein + Acetyl-CoA <=> Acetyl-ACP + CoA  (cytosol)
   Genes: CN29_RS05110 and CN29_RS05135
2. Malonyl Coenzyme A-Acp Transacylase (MCOATA), EC 2.3.1.85
   acyl carrier protein + Malonyl-CoA <=> CoA + Malonyl-[acyl-carrier protein]  (cytosol)
   Genes: CN29_RS05125

Ascorbate and aldarate metabolism
1. L-ascorbate 6-phosphate lactonase (ASCBPL), EC 3.1.1.-
   L-ascorbate-6-phosphate + H2O => 3-keto-L-gulonate-6-phosphate + H+  (cytosol)
   Genes: CN29_RS12430

Biotin metabolism
1. biotin-carboxyl-carrier-protein:carbon-dioxide ligase (ADP-forming) (BTNCLi)
   Holocarboxylase (biotin covalent bound to Lys residue of apoC) + ATP + Bicarbonate => ADP + Carboxybiotin-carboxyl-carrier protein + H+ + phosphate  (cytosol)
   Genes: unknown gene and CN29_RS05140 and CN29_RS11540 and CN29_RS05150

Citric acid cycle
1. fumarate reductase (FRD2), EC 1.3.99.1
   Fumarate + Menaquinol 8 => Menaquinone 8 + Succinate  (cytosol)
2. fumarate reductase (FRD3), EC 1.3.99.1
   2-Demethylmenaquinol 8 + Fumarate => 2-Demethylmenaquinone 8 + Succinate  (cytosol)

Nucleotide sugar metabolism
1. Glucose-1-Phosphate Thymidylyltransferase (G1PTT), EC 2.7.7.24
   dTTP + D-Glucose 1-phosphate + H+ => dTDP-glucose(2-) + Diphosphate  (cytosol)
   Genes: CN29_RS04895
2. DTDPglucose 4, 6-Dehydratase (TDPGDH), EC 4.2.1.46
   dTDP-glucose(2-) => dTDP-4-dehydro-6-deoxy-alpha-D-glucose(2-) + H2O  (cytosol)
   Genes: CN29_RS04905

Lipopolysaccharide biosynthesis
1. Glucosyltransferase IV, reversible (GLCTR4r), EC 2.4.1.-
   phosphate + Sucrose <=> D-Fructose + D-Glucose 1-phosphate  (cytosol)
   Genes: CN29_RS11505
2. dTDP-4-dehydrorhamnose reductase, reversible (TDPDRRr), EC 1.1.1.133
   dTDP-4-dehydro-6-deoxy-L-mannose(2-) + H+ + NADPH <=> dTDP-L-rhamnose + NADP+  (cytosol)
   Genes: CN29_RS04910

tRNA Charging
1. glutamyl-tRNA reductase (GLUTRR), EC 1.2.1.70
   L-Glutamyl-tRNA(Glu) + H+ + NADPH => L-Glutamate 1-semialdehyde + NADP+ + tRNA (Glu)  (cytosol)
2. Glutamyl-tRNA synthetase (GLUTRS), EC 6.1.1.17
   ATP + L-glutamate + tRNA (Glu) => AMP + L-Glutamyl-tRNA(Glu) + Diphosphate  (cytosol)
   Genes: CN29_RS12695

Miscellaneous
1. Carboxylic Acid Dissociation (H2CO3D), EC 4.2.1.1
   CO2 + H2O <=> H+ + Bicarbonate  (cytosol)
   Genes: CN29_RS03390

Biosynthesis of siderophore group nonribosomal peptides
1. isochorismatase (ICHORT), EC 3.3.2.1
   H2O + Isochorismate => 2,3-Dihydro-2,3-dihydroxybenzoate + Pyruvate  (cytosol)
   Genes: CN29_RS10875

Glyoxylate and dicarboxylate metabolism
1. Phosphoglycolate Phosphatase (PGLYCP), EC 3.1.3.18
   2-phosphonatoglycolate(3-) + H2O => glycolate + phosphate  (cytosol)
   Genes: CN29_RS03750

Oxidative phosphorylation
1. Inorganic Diphosphatase (PPA), EC 3.6.1.1
   H2O + Diphosphate => H+ + 2 phosphate  (cytosol)
   Genes: CN29_RS09885

Lipoate metabolism
1. RE1944 (RE1944C), EC 2.3.1.65
   ATP + Lipoate <=> lipoyl-AMP(1-) + Diphosphate  (cytosol)
   Genes: CN29_RS07580

ROS detoxification
1. Superoxide Dismutase (SPODM), EC 1.15.1.1
   2 H+ + 2 superoxide => Hydrogen peroxide + O2  (cytosol)
   Genes: CN29_RS06610
2. hydrogen peroxide reductase (thioredoxin) (THIORDXi), EC 1.11.1.7
   Hydrogen peroxide + Reduced thioredoxin => 2 H2O + Oxidized thioredoxin  (cytosol)
   Genes: CN29_RS10935

Others
1. Peptide-methionine thioredoxin-disulfide S-oxidoreductase (TRDOXOX)
   H2O + Peptide-L-methionine + Oxidized thioredoxin <=> Peptide-L-methionine (R)-S-oxide + Reduced thioredoxin  (cytosol)
   Genes: CN29_RS06155 or CN29_RS08250

Sulfur metabolism
1. Thioredoxin reductase (EC 1.8.1.9) (TRDRr)
   H+ + NADPH + Oxidized thioredoxin <=> NADP+ + Reduced thioredoxin  (cytosol)
   Genes: CN29_RS06790 or CN29_RS10030

Methane metabolism
1. D-Xylulose-5-phosphate:formaldehyde glycolaldehydetransferase (X5PGAT)
   formaldehyde + D-xylulose 5-phosphate(2-) <=> glycerone + Glyceraldehyde 3-phosphate  (cytosol)

Unassigned
1. ATP:(R)-Glycerate 3-Phosphotransferase Ec:2.7.1.31 (r0339)
   ATP + D-glycerate => 3-Phospho-D-glycerate + ADP + H+  (cytosol)
   Genes: CN29_RS05725 or CN29_RS07505 or CN29_RS04155